Degradation of aromatic compounds - Populus alba (white poplar)
KEGG pathway palz01220
Organism: Populus alba (white poplar) (Eukaryotes > Plants > Eudicots > Willow family)
Genes are placed on KEGG's reference pathway by orthology. The organism may not use every step.
Class: Pathway map

Reactions
trans-Cinnamate => 4-Coumarate. trans-Cinnamate + [Reduced NADPH---hemoprotein reductase] + Oxygen <=> 4-Coumarate + [Oxidized NADPH---hemoprotein reductase] + H2O (R02253, EC 1.14.14.91). Catalysed by trans-cinnamate 4-monooxygenase: 118042637, 118044218, 118054034.
6-Hydroxyhexanoic acid => Adipate semialdehyde. 6-Hydroxyhexanoic acid + NADP+ <=> Adipate semialdehyde + NADPH + H+ (R05231, EC 1.1.1.2). Catalysed by alcohol dehydrogenase (NADP+): 118044969, 118044972, 118046516, 118048482, 118055012.
1-Hydroxymethylnaphthalene => 1-Naphthaldehyde. 1-Hydroxymethylnaphthalene + NAD+ <=> 1-Naphthaldehyde + NADH + H+ (R06917, EC 1.1.1.1). Catalysed by S-(hydroxymethyl)glutathione dehydrogenase / alcohol dehydrogenase: 118027743, 118027745, 118039539, 118039540, 118039651, 118042113, 118050020.
(2-Naphthyl)methanol => 2-Naphthaldehyde. (2-Naphthyl)methanol + NAD+ <=> 2-Naphthaldehyde + NADH + H+ (R06927, EC 1.1.1.1). Catalysed by S-(hydroxymethyl)glutathione dehydrogenase / alcohol dehydrogenase: 118027743, 118027745, 118039539, 118039540, 118039651, 118042113, 118050020.
Cinnamoyl-CoA => p-Coumaroyl-CoA. Cinnamoyl-CoA + [Reduced NADPH---hemoprotein reductase] + Oxygen <=> p-Coumaroyl-CoA + [Oxidized NADPH---hemoprotein reductase] + H2O (R08815, EC 1.14.14.91). Catalysed by trans-cinnamate 4-monooxygenase: 118042637, 118044218, 118054034.
